Fructose and mannose metabolism in Deinococcus radiopugnans
Subsystem of KBase model GCF_000800395.1, a genome-scale metabolic model of Deinococcus radiopugnans. It holds 5 reactions and 5 genes.
The model file names no subsystems; reactions are grouped by the subsystem or pathway that their identifiers have in BiGG, VMH, KEGG or MetaCyc, so a group may be only a fragment of its pathway.

- D-fructose-1-phosphate <-> Glycerone-phosphate + D-Glyceraldehyde in the cytosol. D-Fructose 1-phosphate D-glyceraldehyde-3-phosphate-lyase (EC 4.1.2.13), encoded by QR90_RS13000.
- NADP + GDP-L-fucose <-> NADPH + H+ + GDP-4-dehydro-D-rhamnose in the cytosol. GDP-L-fucose:NADP+ 4-oxidoreductase (3,5-epimerizing) (EC 1.1.1.271), encoded by QR90_RS01180.
- D-mannose-6-phosphate <-> D-Mannose1-phosphate in the cytosol. D-Mannose 6-phosphate 1,6-phosphomutase (EC 5.4.2.8), encoded by QR90_RS13805.
- GDP + D-Mannose1-phosphate <-> Phosphate + GDP-mannose in the cytosol. GDP:D-mannose-1-phosphate guanylyltransferase (EC 2.7.7.22), encoded by QR90_RS13370.
- GDP-mannose -> H2O + GDP-4-dehydro-D-rhamnose in the cytosol. GDP-mannose 4,6-hydro-lyase (GDP-4-dehydro-6-deoxy-D-mannose-forming) (EC 4.2.1.47), encoded by QR90_RS01185.

Genes: QR90_RS01185, QR90_RS13000, QR90_RS13370, QR90_RS01180, QR90_RS13805